One subsystem of SRR9206296.asm1 (Gibbons-Lab/2021_microbiome_course_data), a genome-scale metabolic model of an organism or community that the file does not name: 3 reactions and 5 genes.
The model file names no subsystems; reactions are grouped by the subsystem or pathway that their identifiers have in BiGG, VMH, KEGG or MetaCyc, so a group may be only a fragment of its pathway.

- 2-Oxoglutarate + CoA + Oxidized ferredoxin => H+ + CO2 + Reduced ferredoxin + Succinyl-CoA in the cytosol. 2-oxoglutarate synthase (rev) (EC 1.2.7.3), encoded by k141_49_261 and k141_49_262. MetaNetX MNXR102196.
- ATP + Bicarbonate + Pyruvate => ADP + H+ + Oxaloacetate + Phosphate in the cytosol. Pyruvate carboxylase (EC 6.4.1.1), encoded by k141_49_39. Rhea 20844, 20845; KEGG R00344; MetaNetX MNXR102391.
- Dihydrolipoamide + NAD+ => H+ + Lipoamide + NADH in the cytosol. Pyruvate dehydrogenase (dihydrolipoamide dehydrogenase) reversible (EC 1.8.1.4), encoded by k141_12_1 or k141_22_172. Rhea 33059, 33060; KEGG R01698; MetaNetX MNXR100066.

Genes: k141_49_261, k141_49_262, k141_49_39, k141_12_1, k141_22_172

Subsystem: TCA cycle